One subsystem of Gut microbiome atlas model msp_0044, a genome-scale metabolic model of Hungatella hathewayi 1 (metagenomic species pangenome msp_0044): 18 reactions.
The model file names no subsystems; reactions are grouped by the subsystem or pathway that their identifiers have in BiGG, VMH, KEGG or MetaCyc, so a group may be only a fragment of its pathway.

- ATP + H+ + L-Tyrosine + tRNA(Tyr) → PPi + AMP + L-Tyrosyl-tRNA(Tyr) in the cytosol. L-Tyrosine:tRNA(Tyr) ligase (AMP-forming) (EC 6.1.1.1), no gene assigned.
- ATP + L-Alanine + H+ + tRNA(Ala) → PPi + AMP + L-Alanyl-tRNA in the cytosol. L-Alanine:tRNA(Ala) ligase (AMP-forming) (EC 6.1.1.7), no gene assigned.
- ATP + L-Arginine + H+ + tRNA(Arg) → PPi + AMP + L-Arginyl-tRNA in the cytosol. L-Arginine:tRNA(Arg) ligase (AMP-forming) (EC 6.1.1.19), no gene assigned.
- ATP + H+ + L-Asparagine + tRNA(Asn) → PPi + AMP + Asn-tRNA(Asn) in the cytosol. L-Asparagine:tRNA(Asn) ligase (AMP-forming) (EC 6.1.1.22), no gene assigned.
- ATP + H+ + L-Cysteine + tRNA(Cys) → PPi + AMP + L-Cysteinyl-tRNA(Cys) in the cytosol. L-Cysteine:tRNA(Cys) ligase (AMP-forming) (EC 6.1.1.16), no gene assigned.
- ATP + L-Glutamine + H+ + tRNA(Gln) → PPi + AMP + Gln-tRNA(Gln) in the cytosol. L-Glutamine:tRNA(Gln) ligase (AMP-forming) (EC 6.1.1.18), no gene assigned.
- ATP + Glycine + H+ + tRNA(Gly) → PPi + AMP + Glycyl-tRNA(Gly) in the cytosol. Glycine:tRNA(Gly) ligase (AMP-forming) (EC 6.1.1.14), no gene assigned.
- ATP + H+ + L-Histidine + tRNA(His) → PPi + AMP + L-Histidyl-tRNA(His) in the cytosol. L-Histidine:tRNA(His) ligase (AMP-forming) (EC 6.1.1.21), no gene assigned.
- ATP + H+ + L-Isoleucine + tRNA(Ile) → PPi + AMP + L-Isoleucyl-tRNA(Ile) in the cytosol. L-Isoleucine:tRNA(Ile) ligase (AMP-forming) (EC 6.1.1.5), no gene assigned.
- ATP + H+ + L-Leucine + tRNA(Leu) → PPi + AMP + L-Leucyl-tRNA in the cytosol. L-Leucine:tRNA(Leu) ligase (AMP-forming) (EC 6.1.1.4), no gene assigned.
- ATP + L-Methionine + H+ + tRNA(Met) → PPi + AMP + L-Methionyl-tRNA in the cytosol. L-Methionine:tRNAMet ligase (AMP-forming) (EC 6.1.1.10), no gene assigned.
- ATP + L-Phenylalanine + H+ + tRNA(Phe) → PPi + AMP + L-Phenylalanyl-tRNA(Phe) in the cytosol. L-Phenylalanine:tRNA(Ala) ligase (AMP-forming) (EC 6.1.1.20), no gene assigned.
- ATP + H+ + L-Proline + tRNA(Pro) → PPi + AMP + L-Prolyl-tRNA(Pro) in the cytosol. L-Proline:tRNA(Pro) ligase (AMP-forming) (EC 6.1.1.15), no gene assigned.
- ATP + L-Serine + tRNA(Ser) → PPi + AMP + L-Seryl-tRNA(Ser) in the cytosol. L-Serine:tRNA(Ser) ligase (AMP-forming) (EC 6.1.1.11), no gene assigned.
- ATP + L-Threonine + tRNA(Thr) → PPi + AMP + L-Threonyl-tRNA(Thr) in the cytosol. L-Threonine:tRNA(Thr) ligase (AMP-forming) (EC 6.1.1.3), no gene assigned.
- ATP + L-Tryptophan + H+ + tRNA(Trp) → PPi + AMP + L-Tryptophanyl-tRNA(Trp) in the cytosol. L-Tryptophan -tRNA(Trp) ligase (AMP-forming) (EC 6.1.1.2), no gene assigned.
- ATP + H+ + L-Valine + tRNA(Val) → PPi + AMP + L-Valyl-tRNA(Val) in the cytosol. L-Valine:tRNAVal ligase (AMP-forming) (EC 6.1.1.9), no gene assigned.
- ATP + L-Aspartate + H+ + tRNA(Asp) → PPi + AMP + L-Aspartyl-tRNA(Asp) in the cytosol. L-Aspartate:tRNA(Asp) ligase (AMP-forming) (EC 6.1.1.12, 6.1.1.23), no gene assigned.

Subsystem: Aminoacyl-tRNA biosynthesis